# Cardiolipin Biosynthesis CL(12:0/15:1(9Z)/16:1(11Z)/23:1(9Z)) (PW007090)

Organism: Saccharomyces cerevisiae S288C
Source: YMDB

## Proteins
Probable 1-acyl-sn-glycerol-3-phosphate acyltransferase (SLC1, YDL052C, P33333); Glycerol-3-phosphate O-acyltransferase 1 (GPT1, YBL011W, P32784); Glycerol-3-phosphate O-acyltransferase 2 (GPT2, YKR067W, P36148); Lysophospholipid acyltransferase (ALE1, YOR175C, Q08548); CDP-diacylglycerol--glycerol-3-phosphate 3-phosphatidyltransferase (PGS1, YCL004W, P25578); Phosphatidate cytidylyltransferase (CDS1, YBR029C, P38221); Cardiolipin synthase (CRD1, YDL142C, Q07560); Lipase 5 (TGL5, YOR081C, Q12043); Lipase 4 (TGL4, YKR089C, P36165); Phosphatidylglycerophosphatase GEP4, mitochondrial (GEP4, YHR100C, P38812); Taz1p (N1NWI7); Cld1p (N1P9W4); Mitochondrial distribution and morphology protein 35 (MDM35, YKL053C-A, O60200); Mitochondrial distribution and morphology protein 10 (MDM10, YAL010C, P18409); Maintenance of mitochondrial morphology protein 1 (MMM1, YLL006W, P41800); Mitochondrial distribution and morphology protein 34 (MDM34, YGL219C, P53083); Phosphatidate cytidylyltransferase, mitochondrial (TAM41, YGR046W, P53230); Protein UPS1, mitochondrial (UPS1, YLR193C, Q05776); Lysophosphatidic acid:oleoyl-CoA acyltransferase 1 (LOA1, YPR139C, Q06508); Mitochondrial distribution and morphology protein 12 (MDM12, YOL009C, Q92328)

## Metabolites
Coenzyme A; Glycerol 3-phosphate; Pyrophosphate; LPA(16:0/0:0); Cytidine triphosphate; Palmityl-CoA; Dihydroxyacetone phosphate; Cytidine monophosphate; NADPH; NADP; hexadec-2-enoyl-CoA; palmitoyl-CoA; hydron; water; phosphate; PA(16:0/16:1(9Z)); CL(12:0/15:1(9Z)/16:1(11Z)/23:1(9Z)); 1-MLCL(0:0/16:0/16:0/16:0); 2-MLCL(16:0/16:0/16:0/0:0); CDP-DG(12:0/15:1(9Z)); CDP-DG(16:1(11Z)/23:1(9Z)); PA(12:0/15:1(9Z)); PGP(16:0/16:0); PG(16:0/16:0); Glycerone phosphate

## Reactions of these enzymes among the pathway's metabolites
1. PA(12:0/15:1(9Z)) + Hydrogen Ion + Cytidine triphosphate => Pyrophosphate + CDP-DG(12:0/15:1(9Z)); enzyme: Phosphatidate cytidylyltransferase (CDS1), Phosphatidate cytidylyltransferase, mitochondrial (TAM41)
2. CDP-DG(12:0/15:1(9Z)) + Glycerol 3-phosphate => PGP(16:0/16:0) + Hydrogen Ion + Cytidine monophosphate; enzyme: CDP-diacylglycerol--glycerol-3-phosphate 3-phosphatidyltransferase (PGS1)
3. PGP(16:0/16:0) + water => phosphate + PG(16:0/16:0); enzyme: Phosphatidylglycerophosphatase GEP4, mitochondrial (GEP4)
4. PG(16:0/16:0) + CDP-DG(16:1(11Z)/23:1(9Z)) => Cytidine monophosphate + Hydrogen Ion + CL(12:0/15:1(9Z)/16:1(11Z)/23:1(9Z)); enzyme: Cardiolipin synthase (CRD1)
5. CL(12:0/15:1(9Z)/16:1(11Z)/23:1(9Z)) => 1-MLCL(0:0/16:0/16:0/16:0); enzyme: Cld1p (N1P9W4)
6. 2-MLCL(16:0/16:0/16:0/0:0) => CL(12:0/15:1(9Z)/16:1(11Z)/23:1(9Z)); enzyme: Taz1p (N1NWI7)